One subsystem of KBase model GCF_000831485.1, a genome-scale metabolic model of Streptococcus iniae: 4 reactions and 3 genes.
The model file names no subsystems; reactions are grouped by the subsystem or pathway that their identifiers have in BiGG, VMH, KEGG or MetaCyc, so a group may be only a fragment of its pathway.

- H2O + NAD + D-Erythrose4-phosphate -> NADH + 2 H+ + 4-Phosphoerythronate in the cytosol. D-erythrose 4-phosphate:NAD+ oxidoreductase (EC 1.2.1.72), encoded by gap [SI82_RS08985]. KEGG R01825.
- H2O + 4-(Phosphonooxy)-threonine -> Phosphate + 4-Hydroxy-L-threonine in the cytosol. O-Phospho-4-hydroxy-L-threonine phospho-lyase (adding water) (EC 4.2.3.1), encoded by thrC [SI82_RS00375]. KEGG R05086.
- 2-Oxoglutarate + 4-(Phosphonooxy)-threonine <-> L-Glutamate + 2-Oxo-3-hydroxy-4-phosphobutanoate in the cytosol. O-Phospho-4-hydroxy-L-threonine:2-oxoglutarate aminotransferase (EC 2.6.1.52), encoded by serC [SI82_RS07250]. KEGG R05085.
- L-Glutamine + Glyceraldehyde3-phosphate + D-Ribulose5-phosphate -> 3 H2O + Phosphate + Pyridoxal phosphate + L-Glutamate + H+ in the cytosol. Pyridoxal 5-phosphate synthase, no gene assigned.

Subsystem: Vitamin B6 metabolism